One subsystem of AGORA2 Ruminococcaceae nov ERR2230059, a genome-scale metabolic model of Ruminococcaceae nov ERR2230059, version 2.01: 18 reactions and 2 genes.

- L-alanyl-L-aspartate + Water <=> L-alanine + L-aspartate in the cytosol. Hydrolysis of L-alanyl-L-aspartate (EC 3.4.11.23), encoded by ERR2230059.contigs.RAST.CDS.2247 or ERR2230059.contigs.RAST.CDS.566.
- L-alanyl-L-glutamine + Water <=> L-alanine + L-glutamine in the cytosol. Hydrolysis of L-alanyl-L-glutamine (EC 3.4.11.23), encoded by ERR2230059.contigs.RAST.CDS.2247 or ERR2230059.contigs.RAST.CDS.566.
- L-alanyl-L-glutamate + Water <=> L-alanine + L-glutamate in the cytosol. Hydrolysis of L-alanyl-L-glutamate (EC 3.4.11.23), encoded by ERR2230059.contigs.RAST.CDS.2247 or ERR2230059.contigs.RAST.CDS.566.
- L-alanylglycine + Water <=> L-alanine + Glycine in the cytosol. Hydrolysis of L-alanylglycine (EC 3.4.11.23), encoded by ERR2230059.contigs.RAST.CDS.2247 or ERR2230059.contigs.RAST.CDS.566.
- L-alanyl-L-histidine + Water <=> L-alanine + L-histidine in the cytosol. Hydrolysis of L-alanyl-L-histidine (EC 3.4.11.23), encoded by ERR2230059.contigs.RAST.CDS.2247 or ERR2230059.contigs.RAST.CDS.566.
- L-alanyl-L-leucine + Water <=> L-alanine + L-leucine in the cytosol. Hydrolysis of L-alanyl-L-leucine (EC 3.4.11.23), encoded by ERR2230059.contigs.RAST.CDS.2247 or ERR2230059.contigs.RAST.CDS.566.
- L-alanyl-L-threonine + Water <=> L-alanine + L-threonine in the cytosol. Hydrolysis of L-alanyl-L-threonine (EC 3.4.11.23), encoded by ERR2230059.contigs.RAST.CDS.2247 or ERR2230059.contigs.RAST.CDS.566.
- Water + L-methionyl-L-alanine <=> L-alanine + L-methionine in the cytosol. Hydrolysis of L-methionyl-L-alanine (EC 3.4.11.23), encoded by ERR2230059.contigs.RAST.CDS.2247 or ERR2230059.contigs.RAST.CDS.566.
- Glycyl-L-methionine + Water <=> Glycine + L-methionine in the cytosol. Hydrolysis of Glycyl-L-methionine (EC 3.4.11.23), encoded by ERR2230059.contigs.RAST.CDS.2247 or ERR2230059.contigs.RAST.CDS.566.
- Glycyl-L-asparagine + Water <=> L-asparagine + Glycine in the cytosol. Hydrolysis of Glycyl-L-asparagine (EC 3.4.11.23), encoded by ERR2230059.contigs.RAST.CDS.2247 or ERR2230059.contigs.RAST.CDS.566.
- Glycyl-L-aspartate + Water <=> L-aspartate + Glycine in the cytosol. Hydrolysis of Glycyl-L-aspartate (EC 3.4.11.23), encoded by ERR2230059.contigs.RAST.CDS.2247 or ERR2230059.contigs.RAST.CDS.566.
- Glycyl-L-glutamine + Water <=> L-glutamine + Glycine in the cytosol. Hydrolysis of Glycyl-L-glutamine (EC 3.4.11.23), encoded by ERR2230059.contigs.RAST.CDS.2247 or ERR2230059.contigs.RAST.CDS.566.
- Glycyl-L-glutamate + Water <=> L-glutamate + Glycine in the cytosol. Hydrolysis of Glycyl-L-glutamate (EC 3.4.11.23), encoded by ERR2230059.contigs.RAST.CDS.2247 or ERR2230059.contigs.RAST.CDS.566.
- Glycylleucine + Water <=> Glycine + L-leucine in the cytosol. Hydrolysis of Glycylleucine (EC 3.4.11.2), encoded by ERR2230059.contigs.RAST.CDS.2247 or ERR2230059.contigs.RAST.CDS.566.
- Glycylphenylalanine + Water <=> Glycine + L-phenylalanine in the cytosol. Hydrolysis of Glycylphenylalanine (EC 3.4.11.2), encoded by ERR2230059.contigs.RAST.CDS.2247 or ERR2230059.contigs.RAST.CDS.566.
- Glycylproline + Water <=> Glycine + L-proline in the cytosol. Hydrolysis of Prolylglycine (EC 3.4.13.18), encoded by ERR2230059.contigs.RAST.CDS.2247 or ERR2230059.contigs.RAST.CDS.566.
- Glycyl-L-tyrosine + Water <=> Glycine + L-tyrosine in the cytosol. Hydrolysis of Glycyl-L-tyrosine (EC 3.4.11.23), encoded by ERR2230059.contigs.RAST.CDS.2247 or ERR2230059.contigs.RAST.CDS.566.
- Gly-Cys + Water => L-cysteine + Glycine in the cytosol. Gly-Cys aminopeptidase, encoded by ERR2230059.contigs.RAST.CDS.2247 or ERR2230059.contigs.RAST.CDS.566.

Genes: ERR2230059.contigs.RAST.CDS.2247, ERR2230059.contigs.RAST.CDS.566

Subsystem: Peptide metabolism